One subsystem of AGORA2 Streptococcus pneumoniae 2061617, a genome-scale metabolic model of Streptococcus pneumoniae 2061617, version 2.01: 6 reactions and 5 genes.

- D-Glutamate <-> L-glutamate in the cytosol. glutamate racemase (EC 5.1.1.3), encoded by 914130.3.1802.peg.
- 2-Oxoglutarate + L-alanine <-> L-glutamate + Pyruvate in the cytosol. L-Alanine Transaminase (EC 2.6.1.2), encoded by 914130.3.1922.peg.
- ATP + L-glutamate + Ammonium -> ADP + L-glutamine + H+ + phosphate in the cytosol. Glutamine Synthetase (EC 6.3.1.2), encoded by 914130.3.525_18.peg.
- 2 L-glutamate + NADP+ <-> 2-Oxoglutarate + L-glutamine + H+ + NADPH in the cytosol. L-Glutamate:NADP+ oxidoreductase (transaminating) (EC 1.4.1.13), encoded by AMCSP02_RS10130 and unknown gene.
- L-glutamate + H2O + NADP+ <-> 2-Oxoglutarate + H+ + NADPH + Ammonium in the cytosol. glutamate dehydrogenase (NADP) (EC 1.4.1.4), encoded by 914130.3.1285_8.peg.
- 1-Pyrroline-5-carboxylate + 2 H2O + NAD+ -> L-glutamate + H+ + NADH in the cytosol. 1-pyrroline-5-carboxylate dehydrogenase (EC 1.5.1.12), no gene assigned.

Genes: 914130.3.1922.peg, 914130.3.525_18.peg, 914130.3.1285_8.peg, AMCSP02_RS10130, 914130.3.1802.peg

Subsystem: Glutamate metabolism